Cardiolipin Biosynthesis CL(18:2(9Z,12Z)/18:2(9Z,12Z)/14:0/18:2(9Z,12Z)) (SMP0657509)

Organism: Rattus norvegicus
Category: Metabolite Pathway / Metabolic
Propagated by homology from SMP0217608

Description:
Cardiolipin (CL) is an important component of the inner mitochondrial membrane where it constitutes about 20% of the total lipid composition. It is essential for the optimal function of numerous enzymes that are involved in mitochondrial energy metabolism (Wikipedia). Cardiolipin biosynthesis occurs mainly in the mitochondria, but there also exists an alternative synthesis route for CDP-diacylglycerol that takes place in the endoplasmic reticulum. This second route may supplement this pathway. All membrane-localized enzymes are coloured dark green in the image. First, dihydroxyacetone phosphate (or glycerone phosphate) from glycolysis is used by the cytosolic enzyme glycerol-3-phosphate dehydrogenase [NAD(+)] to synthesize sn-glycerol 3-phosphate. Second, the mitochondrial outer membrane enzyme glycerol-3-phosphate acyltransferase esterifies an acyl-group to the sn-1 position of sn-glycerol 3-phosphate to form 1-acyl-sn-glycerol 3-phosphate (lysophosphatidic acid or LPA). Third, the enzyme 1-acyl-sn-glycerol-3-phosphate acyltransferase converts LPA into phosphatidic acid (PA or 1,2-diacyl-sn-glycerol 3-phosphate) by esterifying an acyl-group to the sn-2 position of the glycerol backbone. PA is then transferred to the inner mitochondrial membrane to continue cardiolipin synthesis. Fourth, magnesium-dependent phosphatidate cytidylyltransferase catalyzes the conversion of PA into CDP-diacylglycerol. Fifth, CDP-diacylglycerol--glycerol-3-phosphate 3-phosphatidyltransferase synthesizes phosphatidylglycerophosphate (PGP). Sixth, phosphatidylglycerophosphatase and protein-tyrosine phosphatase dephosphorylates PGP to form phosphatidylglycerol (PG). Last, cardiolipin synthase catalyzes the synthesis of cardiolipin by transferring a phosphatidyl group from a second CDP-diacylglycerol to PG. It requires a divalent metal cation cofactor.

References:
PMID 15057822, PMID 22673903, PMID 15489334, PMID 15632090